Valine, leucine, and isoleucine metabolism in Salmonella enterica subsp. enterica serovar Typhimurium str. LT2
Subsystem of STM_v1_0 (opencobra/m_model_collection), a genome-scale metabolic model of Salmonella enterica subsp. enterica serovar Typhimurium str. LT2. It holds 15 reactions and 18 genes.
The model file names no subsystems; reactions are grouped by the subsystem or pathway that their identifiers have in BiGG, VMH, KEGG or MetaCyc, so a group may be only a fragment of its pathway.

- 2 Pyruvate + H -> CO2 + S-2-Acetolactate in the cytosol. acetolactate synthase (EC 2.2.1.6), encoded by (ilvN and ilvB) or (ilvG and ilvM).
- R-2-3-Dihydroxy-3-methylbutanoate + Nicotinamide-adenine-dinucleotide-phosphate <-> S-2-Acetolactate + Nicotinamide-adenine-dinucleotide-phosphate--reduced + H in the cytosol. ketol acid reductoisomerase 2 3 dihydroxy 3 methylbutanoate (EC 1.1.1.383, 1.1.1.86), encoded by ilvC.
- Nicotinamide-adenine-dinucleotide-phosphate--reduced + H + S-2-Aceto-2-hydroxybutanoate <-> R-2-3-Dihydroxy-3-methylpentanoate + Nicotinamide-adenine-dinucleotide-phosphate in the cytosol. ketol acid reductoisomerase 2 Acetolactate (EC 1.1.1.86), encoded by ilvC.
- R-2-3-Dihydroxy-3-methylpentanoate -> H2O + S-3-Methyl-2-oxopentanoate in the cytosol. Dihydroxy acid dehydratase 2 3 dihydroxy 3 methylpentanoate (EC 4.2.1.9), encoded by ilvD.
- 2-Oxoglutarate + L-Isoleucine <-> L-Glutamate + S-3-Methyl-2-oxopentanoate in the cytosol. isoleucine transaminase (EC 2.6.1.42), encoded by ilvE.
- L-Glutamate + 4-Methyl-2-oxopentanoate -> L-Leucine + 2-Oxoglutarate in the cytosol. leucine transaminase irreversible (EC 2.6.1.42, 2.6.1.6, 2.6.1.67), encoded by ilvE or tyrB.
- 2-Oxoglutarate + L-Valine <-> L-Glutamate + 3-Methyl-2-oxobutanoate in the cytosol. valine transaminase (EC 2.6.1.42, 2.6.1.6), encoded by ilvE.
- H2O + 3-Methyl-2-oxobutanoate + Acetyl-CoA -> H + 3-Carboxy-3-hydroxy-4-methylpentanoate + Coenzyme-A in the cytosol. 2 isopropylmalate synthase (EC 2.3.3.13), encoded by leuA.
- H2O + 2-Isopropylmaleate <-> 3-Carboxy-3-hydroxy-4-methylpentanoate in the cytosol. 2 isopropylmalate hydratase (EC 4.2.1.33), encoded by (leuD and leuC) or (STM0329 and STM0330).
- R-2-3-Dihydroxy-3-methylbutanoate -> H2O + 3-Methyl-2-oxobutanoate in the cytosol. dihydroxy acid dehydratase 2 3 dihydroxy 3 methylbutanoate (EC 4.2.1.9), encoded by ilvD.
- 3-Carboxy-2-hydroxy-4-methylpentanoate + Nicotinamide-adenine-dinucleotide -> 3-Carboxy-4-methyl-2-oxopentanoate + H + Nicotinamide-adenine-dinucleotide--reduced in the cytosol. 3 isopropylmalate dehydrogenase (EC 1.1.1.85), encoded by leuB.
- 3-Carboxy-4-methyl-2-oxopentanoate + H -> CO2 + 4-Methyl-2-oxopentanoate in the cytosol. 2 Oxo 4 methyl 3 carboxypentanoate decarboxylation (EC 1.1.1.85), encoded by leuB.
- 3-Carboxy-2-hydroxy-4-methylpentanoate <-> H2O + 2-Isopropylmaleate in the cytosol. 3 isopropylmalate dehydratase (EC 4.2.1.33), encoded by (leuD and leuC) or (STM0329 and STM0330).
- L-Threonine -> 2-Oxobutanoate + Ammonium in the cytosol. L threonine deaminase (EC 4.3.1.19), encoded by tdcB or sdaA or sdaB or ilvA.
- Pyruvate + H + 2-Oxobutanoate -> CO2 + S-2-Aceto-2-hydroxybutanoate in the cytosol. 2 aceto 2 hydroxybutanoate synthase (EC 2.2.1.6), encoded by (ilvN and ilvB) or (ilvG and ilvM).

Genes: ilvN, ilvB, ilvG, ilvM, ilvD, ilvE, leuB, leuD, leuC, STM0329, STM0330, leuA, ilvC, tyrB, tdcB, sdaA, sdaB, ilvA